KBase model GCF_000020625.1: Peptidoglycan biosynthesis
Organism: Prosthecochloris aestuarii DSM 271
5 reactions and 3 genes.
The model file names no subsystems; reactions are grouped by the subsystem or pathway that their identifiers have in BiGG, VMH, KEGG or MetaCyc, so a group may be only a fragment of its pathway.

1. Undecaprenyl-diphosphate phosphohydrolase, EC 3.6.1.27
   H2O + Bactoprenyl diphosphate -> Phosphate + 2 H+ + Undecaprenylphosphate  (cytosol)
   Genes: PAES_RS08455
   KEGG R05627

2. UDPMurAc(oyl-L-Ala-D-gamma-Glu-L-Lys-D-Ala-D-Ala):undecaprenyl-phosphate phospho-N-acetylmuramoyl-pentapeptide-transferase, EC 2.7.8.13
   Undecaprenylphosphate + UDPMurAc(oyl-L-Ala-D-gamma-Glu-L-Lys-D-Ala-D-Ala) <-> UMP + MurAc(oyl-L-Ala-D-gamma-Glu-L-Lys-D-Ala-D-Ala)-diphospho- undecaprenol  (cytosol)
   Genes: PAES_RS11275
   KEGG R05629

3. UDP-N-acetylmuramoyl-L-alanyl-gamma-D-glutamyl-meso-2,6-diaminopimeloyl-D-alanyl-D-alanine:undecaprenyl-phosphate phospho-N-acetylmuramoyl-pentapeptide-transferase, EC 2.7.8.13
   Undecaprenylphosphate + UDP-N-acetylmuramoyl-L-alanyl-D-glutamyl-6-carboxy-L-lysyl-D-alanyl- D-alanine <-> UMP + Undecaprenyl-diphospho-N-acetylmuramoyl-L-alanyl-D-glutamyl-meso-2-6-diaminopimeloyl-D-alanyl-D-alanine  (cytosol)
   Genes: PAES_RS11275
   KEGG R05630

4. UDP-N-acetyl-D-glucosamine:undecaprenyl-diphospho-N-acetylmuramoyl-L-alanyl-gamma-D-glutamyl-meso-2,6-diaminopimeloyl-D-alanyl-D-alanine 4-beta-N-acetylglucosaminlytransferase, EC 2.4.1.227
   UDP-N-acetylglucosamine + Undecaprenyl-diphospho-N-acetylmuramoyl-L-alanyl-D-glutamyl-meso-2-6-diaminopimeloyl-D-alanyl-D-alanine <-> UDP + Undecaprenyl-diphospho-N-acetylmuramoyl--N-acetylglucosamine-L-ala-D-glu-meso-2-6-diaminopimeloyl-D-ala-D-ala  (cytosol)
   Genes: PAES_RS11260
   KEGG R05032

5. UDP-N-acetyl-D-glucosamine:N-acetyl-alpha-D-muramyl(oyl-L-Ala-gamma-D-Glu-L-Lys-D-Ala-D-Ala)-diphosphoundecaprenol 4-beta-N-acetylglucosaminlytransferase, EC 2.4.1.227
   UDP-N-acetylglucosamine + MurAc(oyl-L-Ala-D-gamma-Glu-L-Lys-D-Ala-D-Ala)-diphospho- undecaprenol <-> UDP + Undecaprenyl-diphospho-N-acetylmuramoyl-(N-acetylglucosamine)-L-alanyl-gamma-D-glutamyl-L-lysyl-D-alanyl-D-alanine  (cytosol)
   Genes: PAES_RS11260
   KEGG R05662